Degradation of flavonoids - Listeria monocytogenes WSLC1001 (serotype 1/2a)
KEGG pathway lmow00946
Organism: Listeria monocytogenes WSLC1001 (serotype 1/2a) (Prokaryotes > Bacteria > Bacilli > Listeria)
The steps and any description are KEGG's general ones. This genome's genes are matched to them by orthology.
Class: Metabolism > Biosynthesis of other secondary metabolites

[Reactions]
  Daidzin => Daidzein. Daidzin + H2O <=> Daidzein + beta-D-Glucose (R13051, EC 3.2.1.21). Catalysed by beta-glucosidase: AX10_02855, AX10_08090; beta-glucosidase: AX10_10420.
  Genistin => Genistein. Genistin + H2O <=> Genistein + beta-D-Glucose (R13052, EC 3.2.1.21). Catalysed by beta-glucosidase: AX10_02855, AX10_08090; beta-glucosidase: AX10_10420.
  Isoquercitrin => Quercetin. Isoquercitrin + H2O <=> Quercetin + beta-D-Glucose (R13065, EC 3.2.1.21). Catalysed by beta-glucosidase: AX10_02855, AX10_08090; beta-glucosidase: AX10_10420.
  Naringenin 7-O-beta-D-glucoside => Naringenin. Naringenin 7-O-beta-D-glucoside + H2O <=> Naringenin + beta-D-Glucose (R13081, EC 3.2.1.21). Catalysed by beta-glucosidase: AX10_02855, AX10_08090; beta-glucosidase: AX10_10420.
